GFM_MEintmetabat3864_SEED_model (celawson87/reverseEcology): Valine, leucine and isoleucine degradation
Organism: an organism or community that the file does not name
7 reactions and 4 genes.
The model file names no subsystems; reactions are grouped by the subsystem or pathway that their identifiers have in BiGG, VMH, KEGG or MetaCyc, so a group may be only a fragment of its pathway.

- Methacrylyl-CoA + H2O <=> (S)-3-Hydroxyisobutyryl-CoA in the cytosol_0. (S)-3-Hydroxyisobutyryl-CoA hydro-lyase (EC 4.2.1.17), encoded by kb|g.236119.CDS.211 or kb|g.236119.CDS.261.
- 2-methyl-3-hydroxy-butyryl-CoA + NAD <=> H+ + 2-Methylacetoacetyl-CoA + NADH in the cytosol_0. (2S,3S)-3-hydroxy-2-methylbutanoyl-CoA:NAD+ oxidoreductase (EC 1.1.1.35), encoded by unknown gene and kb|g.236119.CDS.211.
- Propionyl-CoA + Acetyl-CoA <=> 2-Methylacetoacetyl-CoA + CoA in the cytosol_0. Propanoyl-CoA:acetyl-CoA C-acyltransferase (EC 2.3.1.16), encoded by kb|g.236119.CDS.212.
- 2-Oxoglutarate + L-Leucine <=> 4MOP + L-Glutamate in the cytosol_0. L-Leucine:2-oxoglutarate aminotransferase (EC 2.6.1.6), encoded by kb|g.236119.CDS.420.
- 2-Oxoglutarate + L-Isoleucine <=> 3MOP + L-Glutamate in the cytosol_0. L-Isoleucine:2-oxoglutarate aminotransferase (EC 2.6.1.42), encoded by kb|g.236119.CDS.420.
- 2-Oxoglutarate + L-Valine <=> 3-Methyl-2-oxobutanoate + L-Glutamate in the cytosol_0. L-Valine:2-oxoglutarate aminotransferase (EC 2.6.1.6), encoded by kb|g.236119.CDS.420.
- 2-methyl-3-hydroxy-butyryl-CoA <=> H2O + Tiglyl-CoA in the cytosol_0. (2S,3S)-3-Hydroxy-2-methylbutanoyl-CoA hydro-liase (EC 4.2.1.17), encoded by kb|g.236119.CDS.211 or kb|g.236119.CDS.261.

Genes: kb|g.236119.CDS.211, kb|g.236119.CDS.261, kb|g.236119.CDS.420, kb|g.236119.CDS.212